One subsystem of Tropheryma_whipplei_TW08/27_SEED_model (emmamglass/reconstructor), a genome-scale metabolic model of Tropheryma whipplei TW08/27: 4 reactions and 4 genes.
The model file names no subsystems; reactions are grouped by the subsystem or pathway that their identifiers have in BiGG, VMH, KEGG or MetaCyc, so a group may be only a fragment of its pathway.

1. L-ribulose-5-phosphate 4-epimerase, EC 5.1.3.4
   L-ribulose-5-phosphate <=> D-Xylulose5-phosphate  (cytosol_0)
   Genes: fig|218496.4.peg.814

2. D xylose aldose ketose isomerase, EC 5.3.1.5
   Xylose <=> D-Lyxulose  (cytosol_0)
   Genes: fig|218496.4.peg.496

3. L-Arabitol:NADP+ 1-oxidoreductase, EC 1.1.1.21
   NADP + L-Lyxitol <=> NADPH + H+ + L-Arabinose  (cytosol_0)
   Genes: fig|218496.4.peg.18

4. L Arabinose aldose ketose isomerase, EC 5.3.1.4
   L-Arabinose <=> L-Ribulose  (cytosol_0)
   Genes: fig|218496.4.peg.151

Subsystem: Pentose and glucuronate interconversions